One subsystem of Clostridium acetobutylicum ATCC 824 (ModelSEED/ProjectNotebooks), a genome-scale metabolic model of Clostridium acetobutylicum ATCC 824: 9 reactions and 15 genes.
The model file names no subsystems; reactions are grouped by the subsystem or pathway that their identifiers have in BiGG, VMH, KEGG or MetaCyc, so a group may be only a fragment of its pathway.

1. Lactose 6-phosphate 6-phosphogalactohydrolase, EC 3.2.1.85
   H2O + Lactose-6-phosphate <-> beta-D-Glucose + 6-Phospho-D-galactose  (cytosol)
   Genes: peg_3094

2. D-Galactose 6-phosphate ketol-isomerase, EC 5.3.1.26
   6-Phospho-D-galactose <-> D-Tagatose 6-phosphate  (cytosol)
   Genes: peg_3084 and peg_3085

3. ATP:D-tagatose-6-phosphate 1-phosphotransferase, EC 2.7.1.11, 2.7.1.144, 2.7.1.56
   ATP + D-Tagatose 6-phosphate <-> D-Tagatose 1,6-biphosphate + ADP  (cytosol)
   Genes: peg_686 or peg_402 or peg_3082

4. D-Tagatose 1,6-bisphosphate triosephosphate lyase, EC 4.1.2.40
   D-Tagatose 1,6-biphosphate <-> Glycerone-phosphate + Glyceraldehyde3-phosphate  (cytosol)
   Genes: peg_3083

5. ATP:D-galactose 1-phosphotransferase, EC 2.7.1.6
   Galactose + ATP <-> D-Galactose 1-phosphate + ADP  (cytosol)
   Genes: peg_3090

6. UTP:alpha-D-hexose-1-phosphate uridylyltransferase, EC 2.7.7.10
   D-Galactose 1-phosphate + UTP <-> UDP-galactose + PPi  (cytosol)
   Genes: peg_2977 or peg_3092

7. UDP-D-galactopyranose furanomutase, EC 5.4.99.9
   UDP-galactose <-> UDP-D-galacto-1,4-furanose  (cytosol)
   Genes: peg_2316

8. UDPglucose 4-epimerase, EC 5.1.3.2
   UDP-glucose <-> UDP-galactose  (cytosol)
   Genes: peg_1586 or peg_3091 or peg_896

9. Raffinose fructohydrolase, EC 3.2.1.26
   Melitose + H2O <-> D-Fructose + Melibiose  (cytosol)
   Genes: peg_594

Genes: peg_3083, peg_3094, peg_2977, peg_3092, peg_2316, peg_686, peg_402, peg_3082, peg_3084, peg_3085, peg_3090, peg_1586, peg_3091, peg_896, peg_594

Subsystem: Galactose metabolism